KBase model GCF_000092365.1: Thiamine metabolism
Organism: Arcanobacterium haemolyticum DSM 20595
6 reactions and 5 genes.
The model file names no subsystems; reactions are grouped by the subsystem or pathway that their identifiers have in BiGG, VMH, KEGG or MetaCyc, so a group may be only a fragment of its pathway.

reaction | equation | compartment | EC | gene rule | PMID
rxn02484_c0: ATP:4-amino-5-hydroxymethyl-2-methylpyrimidine 5-phosphotransferase | ATP + Toxopyrimidine <-> ADP + H+ + 4-Amino-5-phosphomethyl-2-methylpyrimidine | cytosol | 2.7.1.49 | ARCH_RS06435 | -
rxn03108_c0: ATP:4-amino-2-methyl-5-phosphomethylpyrimidine phosphotransferase | ATP + H+ + 4-Amino-5-phosphomethyl-2-methylpyrimidine <-> ADP + 4-Amino-2-methyl-5-diphosphomethylpyrimidine | cytosol | 2.7.4.7 | ARCH_RS06435 | -
rxn02305_c0: 2-methyl-4-amino-5-hydroxymethylpyrimidine-diphosphate:4-methyl-5-(2-phosphoethyl)-thiazole 2-methyl-4-aminopyridine-5-methenyltransferase | 4-Methyl-5--2-phosphoethyl-thiazole + 4-Amino-2-methyl-5-diphosphomethylpyrimidine <-> PPi + Thiamine phosphate | cytosol | 2.5.1.3 | ARCH_RS06440 | -
rxn00438_c0: ATP:thiamin-phosphate phosphotransferase | ATP + H+ + Thiamine phosphate <-> ADP + TPP | cytosol | 2.7.4.16 | ARCH_RS05525 | -
rxn03909_c0: 1-Deoxy-D-xylulose-5-phosphate pyruvate-lyase (carboxylating) | Pyruvate + H+ + Glyceraldehyde3-phosphate -> CO2 + 1-deoxy-D-xylulose5-phosphate | cytosol | 2.2.1.7 | ARCH_RS04030 | -
rxn03075_c0: ATP:4-methyl-5-(2-hydroxyethyl)-thiazole 2-phosphotransferase | ATP + 4-Methyl-5--2-hydroxyethyl-thiazole <-> ADP + H+ + 4-Methyl-5--2-phosphoethyl-thiazole | cytosol | 2.7.1.50 | ARCH_RS06445 | -